L-ornithine biosynthesis II in an organism or community that the file does not name
Subsystem of C_acetobutylicum (DriesClose/Validation-PaRMMoSaHN), a genome-scale metabolic model of an organism or community that the file does not name. It holds 5 reactions and 3 genes.

- 2-Oxoglutarate + Ornithine <-> L-Glutamate + L-Glutamate5-semialdehyde in the cytosol. L-Ornithine:2-oxo-acid aminotransferase (EC 2.6.1.13), encoded by BCPNCO_07445.
- ATP + L-Glutamate <-> ADP + L-Glutamyl 5-phosphate in the cytosol. ATP:L-glutamate 5-phosphotransferase (EC 2.7.2.11), encoded by BCPNCO_16630.
- H+ + NADPH + L-Glutamyl 5-phosphate -> Phosphate + NADP + L-Glutamate5-semialdehyde in the cytosol. L-glutamate-5-semialdehyde:NADP+ 5-oxidoreductase (phosphorylating) (EC 1.2.1.41), encoded by BCPNCO_16635.
- 2-Oxoglutarate + Ornithine -> H2O + H+ + L-Glutamate + 3,4-Dihydro-2H-Pyrrole-2-carboxylate in the cytosol. L-ornithine:2-oxoglutarate aminotransferase (EC 2.6.1.13), encoded by BCPNCO_07445.
- NADPH + L-Glutamyl 1-phosphate -> Phosphate + NADP + L-Glutamate1-semialdehyde in the cytosol. (S)-4-Amino-5-oxopentanoate:NADP+ 5-oxidoreductase (EC 1.2.1.41), encoded by BCPNCO_16635.

Genes: BCPNCO_16630, BCPNCO_07445, BCPNCO_16635